# Cardiolipin Biosynthesis CL(18:0/18:2(9Z,12Z)/18:3(6Z,9Z,12Z)/20:3(5Z,8Z,11Z)) (SMP0084588, PW085606)

Organism: Caenorhabditis elegans
Category: Metabolite Pathway / Metabolic

## Description
Cardiolipin (CL) is an important component of the inner mitochondrial membrane where it constitutes about 20% of the total lipid composition. It is essential for the optimal function of numerous enzymes that are involved in mitochondrial energy metabolism (Wikipedia). Cardiolipin biosynthesis occurs mainly in the mitochondria, but there also exists an alternative synthesis route for CDP-diacylglycerol that takes place in the endoplasmic reticulum. This second route may supplement this pathway. All membrane-localized enzymes are coloured dark green in the image. First, dihydroxyacetone phosphate (or glycerone phosphate) from glycolysis is used by the cytosolic enzyme glycerol-3-phosphate dehydrogenase [NAD(+)] to synthesize sn-glycerol 3-phosphate. Second, the mitochondrial outer membrane enzyme glycerol-3-phosphate acyltransferase esterifies an acyl-group to the sn-1 position of sn-glycerol 3-phosphate to form 1-acyl-sn-glycerol 3-phosphate (lysophosphatidic acid or LPA). Third, the enzyme 1-acyl-sn-glycerol-3-phosphate acyltransferase converts LPA into phosphatidic acid (PA or 1,2-diacyl-sn-glycerol 3-phosphate) by esterifying an acyl-group to the sn-2 position of the glycerol backbone. PA is then transferred to the inner mitochondrial membrane to continue cardiolipin synthesis. Fourth, magnesium-dependent phosphatidate cytidylyltransferase catalyzes the conversion of PA into CDP-diacylglycerol. Fifth, CDP-diacylglycerol--glycerol-3-phosphate 3-phosphatidyltransferase synthesizes phosphatidylglycerophosphate (PGP). Sixth, phosphatidylglycerophosphatase and protein-tyrosine phosphatase dephosphorylates PGP to form phosphatidylglycerol (PG). Last, cardiolipin synthase catalyzes the synthesis of cardiolipin by transferring a phosphatidyl group from a second CDP-diacylglycerol to PG.

## Proteins
Probable glycerol-3-phosphate dehydrogenase 2 (gpdh-2, P34517); Probable cardiolipin synthase (CMP-forming) (crls-1, O01916); Uncharacterized protein (F13D11.3, Q19388); CDP-diacylglycerol--glycerol-3-phosphate 3-phosphatidyltransferase (pgs-1, Q9BL79); Phosphatidate cytidylyltransferase (cdgs-1, P53439); Putative 1-acyl-sn-glycerol-3-phosphate acyltransferase acl-1 (acl-1, Q93841); Probable glycerol-3-phosphate acyltransferase, mitochondrial (acl-6, Q22949)

## Metabolites
CDP-DG(18:0/18:2(9Z,12Z)); CDP-DG(18:3(6Z,9Z,12Z)/20:3(5Z,8Z,11Z)); CL(18:0/18:2(9Z,12Z)/18:3(6Z,9Z,12Z)/20:3(5Z,8Z,11Z)); Coenzyme A; Cytidine monophosphate; Cytidine triphosphate; Dihydroxyacetone phosphate; Glycerol 3-phosphate; Hydrogen Ion; LPA(18:0/0:0); Linoleoyl-CoA; NAD; NADH; PA(18:0/18:2(9Z,12Z)); PG(18:0/18:2(9Z,12Z)); PGP(18:0/18:2(9Z,12Z)); Phosphate; Pyrophosphate; Stearoyl-CoA; Water

## Reactions and transport
1. NADH + Dihydroxyacetone phosphate + Hydrogen Ion => NAD + Glycerol 3-phosphate; catalyst: Glycerol-3-phosphate dehydrogenase [NAD(+)], cytoplasmic (gpdh-2)
2. Stearoyl-CoA + Glycerol 3-phosphate => Coenzyme A + LPA(18:0/0:0); catalyst: Probable glycerol-3-phosphate acyltransferase, mitochondrial (acl-6)
3. Linoleoyl-CoA + LPA(18:0/0:0) => Coenzyme A + PA(18:0/18:2(9Z,12Z)); catalyst: Putative 1-acyl-sn-glycerol-3-phosphate acyltransferase acl-1 (acl-1)
4. Transport: PA(18:0/18:2(9Z,12Z)) [Mitochondrial Outer Membrane] => PA(18:0/18:2(9Z,12Z)) [Mitochondrial Inner Membrane]
5. Cytidine triphosphate + PA(18:0/18:2(9Z,12Z)) => CDP-DG(18:0/18:2(9Z,12Z)) + Pyrophosphate; catalyst: Phosphatidate cytidylyltransferase (cdgs-1); EC 2.7.7.41
6. CDP-DG(18:0/18:2(9Z,12Z)) + Glycerol 3-phosphate => Cytidine monophosphate + PGP(18:0/18:2(9Z,12Z)); catalyst: CDP-diacylglycerol--glycerol-3-phosphate 3-phosphatidyltransferase (pgs-1); EC 2.7.8.5
7. Water + PGP(18:0/18:2(9Z,12Z)) => PG(18:0/18:2(9Z,12Z)) + Phosphate; catalyst: Uncharacterized protein (F13D11.3)
8. PG(18:0/18:2(9Z,12Z)) + CDP-DG(18:3(6Z,9Z,12Z)/20:3(5Z,8Z,11Z)) => Cytidine monophosphate + CL(18:0/18:2(9Z,12Z)/18:3(6Z,9Z,12Z)/20:3(5Z,8Z,11Z)); catalyst: Probable cardiolipin synthase (CMP-forming) (crls-1)

## Linked pathways
Glycolysis via Dihydroxyacetone phosphate

## References
PMID 22409430, PMID 28978773, PMID 26121959, PMID 7906398, PMID 9851916, PMID 24449268